Cardiolipin Biosynthesis CL(20:2(11Z,14Z)/20:4(5Z,8Z,11Z,14Z)/16:1(9Z)/20:5(5Z,8Z,11Z,14Z,17Z)) (SMP0335730, PW341465)

Organism: Mus musculus
Category: Metabolite Pathway / Metabolic
Propagated by homology from PW251912

Summary:
Cardiolipin (CL) is an important component of the inner mitochondrial membrane where it constitutes about 20% of the total lipid composition. It is essential for the optimal function of numerous enzymes that are involved in mitochondrial energy metabolism (Wikipedia). Cardiolipin biosynthesis occurs mainly in the mitochondria, but there also exists an alternative synthesis route for CDP-diacylglycerol that takes place in the endoplasmic reticulum. This second route may supplement this pathway. All membrane-localized enzymes are coloured dark green in the image. First, dihydroxyacetone phosphate (or glycerone phosphate) from glycolysis is used by the cytosolic enzyme glycerol-3-phosphate dehydrogenase [NAD(+)] to synthesize sn-glycerol 3-phosphate. Second, the mitochondrial outer membrane enzyme glycerol-3-phosphate acyltransferase esterifies an acyl-group to the sn-1 position of sn-glycerol 3-phosphate to form 1-acyl-sn-glycerol 3-phosphate (lysophosphatidic acid or LPA). Third, the enzyme 1-acyl-sn-glycerol-3-phosphate acyltransferase converts LPA into phosphatidic acid (PA or 1,2-diacyl-sn-glycerol 3-phosphate) by esterifying an acyl-group to the sn-2 position of the glycerol backbone. PA is then transferred to the inner mitochondrial membrane to continue cardiolipin synthesis. Fourth, magnesium-dependent phosphatidate cytidylyltransferase catalyzes the conversion of PA into CDP-diacylglycerol. Fifth, CDP-diacylglycerol--glycerol-3-phosphate 3-phosphatidyltransferase synthesizes phosphatidylglycerophosphate (PGP). Sixth, phosphatidylglycerophosphatase and protein-tyrosine phosphatase dephosphorylates PGP to form phosphatidylglycerol (PG). Last, cardiolipin synthase catalyzes the synthesis of cardiolipin by transferring a phosphatidyl group from a second CDP-diacylglycerol to PG. It requires a divalent metal cation cofactor.

Proteins:
Glycerol-3-phosphate dehydrogenase [NAD(+)], cytoplasmic (Gpd1, P13707); Glycerol-3-phosphate dehydrogenase [NAD(+)], cytoplasmic (Gpd1, Q5DTS5); 1-Acyl-sn-glycerol-3-phosphate acyltransferase epsilon (Agpat5, Q9D1E8); 1-acyl-sn-glycerol-3-phosphate acyltransferase epsilon (Agpat5, Q8CGN6); Phosphatidate cytidylyltransferase 2 (Cds2, Q99L43); Phosphatidate cytidylyltransferase 2 (Cds2, Q6NSU1); CDP-diacylglycerol--glycerol-3-phosphate 3-phosphatidyltransferase, mitochondrial (Pgs1, Q8BHF7); CDP-diacylglycerol--glycerol-3-phosphate 3-phosphatidyltransferase, mitochondrial (Pgs1, Q8R4R7); Phosphatidylglycerophosphatase and protein-tyrosine phosphatase 1 (Ptpmt1, Q66GT5); Phosphatidylglycerophosphatase and protein-tyrosine phosphatase 1 (Ptpmt1, Q9D622); Glycerol-3-phosphate acyltransferase; Cardiolipin synthase

Genes in the diagram:
Gpam, Crls1

Metabolites:
Arachidonyl-CoA; CDP-DG(16:1(9Z)/20:5(5Z,8Z,11Z,14Z,17Z)); Coenzyme A; Cytidine monophosphate; Cytidine triphosphate; Dihydroxyacetone phosphate; Eicosadienoyl-CoA; Glycerol 3-phosphate; Hydrogen Ion; LysoPA(20:2(11Z,14Z)/0:0); NAD; NADH; PA(20:2(11Z,14Z)/20:4(5Z,8Z,11Z,14Z)); PG(16:0/16:0); Phosphate; Pyrophosphate; Water

Reactions among these elements:
1. Dihydroxyacetone phosphate + NADH => Glycerol 3-phosphate + NAD; catalysed by Glycerol-3-phosphate dehydrogenase [NAD(+)], cytoplasmic (Gpd1)
2. Eicosadienoyl-CoA + Glycerol 3-phosphate => Coenzyme A + LysoPA(20:2(11Z,14Z)/0:0); catalysed by Glycerol-3-phosphate acyltransferase (Gpam)
3. LysoPA(20:2(11Z,14Z)/0:0) + Arachidonyl-CoA => Coenzyme A + PA(20:2(11Z,14Z)/20:4(5Z,8Z,11Z,14Z)); catalysed by 1-Acyl-sn-glycerol-3-phosphate acyltransferase epsilon

References:
PMID 3027100, PMID 3755721, PMID 3015943, PMID 1721057, PMID 16682971, PMID 16141072